One subsystem of YL58 (AGStecher/OMM12-Resource), a genome-scale metabolic model of Blautia producta: 3 reactions and 4 genes.

1. O-acetyl-L-homoserine:methanethiol 3-amino-3-carboxypropyltransferase, EC 2.5.1.49
   MTTL + O-Acetyl-L-homoserine → H+ + L-Methionine + Acetate  (cytosol)
   Genes: QQQ93901_1 or QQQ95382_1
   KEGG R00651; MetaNetX MNXR95634

2. O-acetyl-L-homoserine:hydrogen sulfide S-(3-amino-3-carboxypropyl)transferase, EC 2.5.1.49
   O-Acetyl-L-homoserine + H2S → Acetate + Homocysteine  (cytosol)
   Genes: QQQ93901_1 or QQQ95382_1
   KEGG R01287; MetaNetX MNXR95631

3. O3-acetyl-L-serine:thiosulfate 2-amino-2-carboxyethyltransferase (reducing, L-cysteine-forming), EC 2.5.1.49
   O-Acetyl-L-serine + H2S2O3 + trdrd → H+ + Acetate + L-Cysteine + Sulfite + trdox  (cytosol)
   Genes: QQQ91423_1 or QQQ93901_1 or QQQ95382_1 or QQQ95429_1
   KEGG R04859; MetaNetX MNXR95636

Genes: QQQ93901_1, QQQ95382_1, QQQ91423_1, QQQ95429_1

Subsystem: S-methyl-5-thio-alpha-D-ribose 1-phosphate degradation III